One subsystem of filtered-Reactions.tbl (DriesClose/Validation-PaRMMoSaHN), a genome-scale metabolic model of an organism or community that the file does not name: 51 reactions and 7 genes.

1. Butanoate:CoA ligase (AMP-forming), EC 6.2.1.3
   ATP + CoA + Butyrate -> PPi + H+ + AMP + Butyryl-CoA  (cytosol)

2. Palmitate:CoA ligase (AMP-forming), EC 6.2.1.3
   ATP + CoA + Palmitate -> PPi + H+ + AMP + Palmitoyl-CoA  (cytosol)

3. FACOAL140(ISO), EC 6.2.1.3
   ATP + CoA + fa1 -> PPi + AMP + fa1coa  (cytosol)

4. FACOAL150(anteiso), EC 6.2.1.3
   ATP + CoA + fa4 -> PPi + AMP + fa4coa  (cytosol)

5. FACOAL150(ISO), EC 6.2.1.3
   ATP + CoA + fa3 -> PPi + AMP + fa3coa  (cytosol)

6. FACOAL160(ISO), EC 6.2.1.3
   ATP + CoA + fa6 -> PPi + AMP + fa6coa  (cytosol)

7. FACOAL170(anteiso), EC 6.2.1.3
   ATP + CoA + fa12 -> PPi + AMP + fa12coa  (cytosol)

8. FACOAL170(ISO), EC 6.2.1.3
   ATP + CoA + fa11 -> PPi + AMP + fa11coa  (cytosol)

9. Octanoyl-[acyl-carrier protein]:malonyl-[acyl-carrier-protein] C-acyltransferase (decarboxylating), EC 2.3.1.179, 2.3.1.41
   H+ + Octanoyl-ACP + Malonyl-acyl-carrierprotein- -> CO2 + 3-oxodecanoyl-acp + ACP  (cytosol)
   Genes: EGBHEG_11405 or EGBHEG_18875 or EGBHEG_18885 or EGBHEG_18895 or EGBHEG_25505 or EGBHEG_25510 or EGBHEG_25580

10. Tetradecanoyl-[acyl-carrier protein]:malonyl-[acyl-carrier-protein] C-acyltransferase (decarboxylating), EC 2.3.1.179, 2.3.1.41
   H+ + Myristoyl-ACP + Malonyl-acyl-carrierprotein- -> CO2 + 3-oxohexadecanoyl-acp + ACP  (cytosol)
   Genes: EGBHEG_11405 or EGBHEG_18875 or EGBHEG_18885 or EGBHEG_18895 or EGBHEG_25505 or EGBHEG_25510 or EGBHEG_25580

11. dodecanoyl-[acyl-carrier-protein]:malonyl-[acyl-carrier-protein] C-acyltransferase (decarboxylating), EC 2.3.1.179, 2.3.1.41
   H+ + Dodecanoyl-ACP + Malonyl-acyl-carrierprotein- -> CO2 + 3-oxotetradecanoyl-acp + ACP  (cytosol)
   Genes: EGBHEG_11405 or EGBHEG_18875 or EGBHEG_18885 or EGBHEG_18895 or EGBHEG_25505 or EGBHEG_25510 or EGBHEG_25580

12. butyryl-[acyl-carrier protein]:malonyl-[acyl-carrier-protein] C-acyltransferase (decarboxylating), EC 2.3.1.179, 2.3.1.41
   H+ + Butyryl-ACP + Malonyl-acyl-carrierprotein- -> CO2 + 3-Oxohexanoyl-[acp] + ACP  (cytosol)
   Genes: EGBHEG_11405 or EGBHEG_18875 or EGBHEG_18885 or EGBHEG_18895 or EGBHEG_25505 or EGBHEG_25510 or EGBHEG_25580

13. Decanoyl-[acyl-carrier protein]:malonyl-[acyl-carrier-protein] C-acyltransferase (decarboxylating), EC 2.3.1.179, 2.3.1.41
   H+ + Decanoyl-ACP + Malonyl-acyl-carrierprotein- -> CO2 + 3-oxododecanoyl-acp + ACP  (cytosol)
   Genes: EGBHEG_11405 or EGBHEG_18875 or EGBHEG_18885 or EGBHEG_18895 or EGBHEG_25505 or EGBHEG_25510 or EGBHEG_25580

14. hexanoyl-[acyl-carrier protein]:malonyl-[acyl-carrier-protein] C-acyltransferase (decarboxylating), EC 2.3.1.179, 2.3.1.41
   H+ + Hexanoyl-ACP + Malonyl-acyl-carrierprotein- -> CO2 + 3-oxooctanoyl-acp + ACP  (cytosol)
   Genes: EGBHEG_11405 or EGBHEG_18875 or EGBHEG_18885 or EGBHEG_18895 or EGBHEG_25505 or EGBHEG_25510 or EGBHEG_25580

15. acyl-coenzyme A ligase, EC 6.2.1.3
   ATP + CoA + Myristic acid -> PPi + H+ + AMP + Myristoyl-CoA  (cytosol)

16. 3-oxoacyl-[acyl-carrier-protein] synthase (n-C12:1), EC 2.3.1.179, 2.3.1.41
   H+ + Malonyl-acyl-carrierprotein- + cis-dec-3-enoyl-[acyl-carrier protein] -> CO2 + ACP + 3-oxo-cis-dodec-5-enoyl-[acyl-carrier protein]  (cytosol)
   Genes: EGBHEG_11405 or EGBHEG_18895 or EGBHEG_25505 or EGBHEG_25510

17. 3-oxoacyl-[acyl-carrier-protein] synthase (n-C14:1), EC 2.3.1.179, 2.3.1.41
   H+ + Malonyl-acyl-carrierprotein- + cis-dodec-5-enoyl-[acyl-carrier protein] -> CO2 + ACP + 3-oxo-cis-myristol-7-eoyl-[acyl-carrier protein]  (cytosol)
   Genes: EGBHEG_11405 or EGBHEG_18895 or EGBHEG_25505 or EGBHEG_25510

18. 3-oxoacyl-[acyl-carrier-protein] synthase (n-C16:1), EC 2.3.1.179, 2.3.1.41
   H+ + Malonyl-acyl-carrierprotein- + Tetradecenoyl-ACP -> CO2 + ACP + 3-oxo-cis-palm-9-eoyl-[acyl-carrier protein]  (cytosol)
   Genes: EGBHEG_11405 or EGBHEG_18895 or EGBHEG_25505 or EGBHEG_25510

19. 3-oxoacyl-[acyl-carrier-protein] synthase (n-C18:0), EC 2.3.1.179, 2.3.1.41
   H+ + Malonyl-acyl-carrierprotein- + Palmitoyl-ACP -> CO2 + ACP + 3-Oxooctadecanoyl-[acyl-carrier protein]  (cytosol)
   Genes: EGBHEG_11405 or EGBHEG_18895 or EGBHEG_25505 or EGBHEG_25510

20. 3-oxoacyl-[acyl-carrier-protein] synthase (n-C18:1), EC 2.3.1.179, 2.3.1.41
   H+ + Malonyl-acyl-carrierprotein- + Hexadecenoyl-ACP -> CO2 + ACP + 3-oxo-cis-vacc-11-enoyl-[acyl-carrier protein]  (cytosol)
   Genes: EGBHEG_11405 or EGBHEG_18895 or EGBHEG_25505 or EGBHEG_25510

21. fatty-acid-CoA ligase (decanoate transport via vectoral Co-A coupling), EC 6.2.1.3
   ATP [cytosol] + CoA [cytosol] + H+ [extracellular space] + Decanoate [extracellular space] -> PPi [cytosol] + 2 H+ [cytosol] + AMP [cytosol] + Decanoyl-CoA [cytosol]

22. fatty-acid-CoA ligase (dodecanoate transport via vectoral Co-A coupling), EC 6.2.1.3
   ATP [cytosol] + CoA [cytosol] + H+ [extracellular space] + ddca [extracellular space] -> PPi [cytosol] + 2 H+ [cytosol] + AMP [cytosol] + Lauroyl-CoA [cytosol]

23. fatty-acid-CoA ligase (tetradecanoate transport via vectoral Co-A coupling), EC 6.2.1.3
   ATP [cytosol] + CoA [cytosol] + H+ [extracellular space] + Myristic acid [extracellular space] -> PPi [cytosol] + 2 H+ [cytosol] + AMP [cytosol] + Myristoyl-CoA [cytosol]

24. fatty-acid-CoA ligase (tetradecenoate transport via vectoral Co-A coupling), EC 6.2.1.3
   ATP [cytosol] + CoA [cytosol] + H+ [extracellular space] + tetradecenoate [extracellular space] -> PPi [cytosol] + H+ [cytosol] + AMP [cytosol] + Tetradecenoyl-CoA [cytosol]

25. fatty-acid-CoA ligase (hexadecanoate transport via vectoral Co-A coupling), EC 6.2.1.3
   ATP [cytosol] + CoA [cytosol] + H+ [extracellular space] + Palmitate [extracellular space] -> PPi [cytosol] + 2 H+ [cytosol] + AMP [cytosol] + Palmitoyl-CoA [cytosol]

26. fatty-acid-CoA ligase (hexadecenoate transport via vectoral Co-A coupling), EC 6.2.1.3
   ATP [cytosol] + CoA [cytosol] + H+ [extracellular space] + hexadecenoate [extracellular space] -> PPi [cytosol] + H+ [cytosol] + AMP [cytosol] + Hexadecenoyl-CoA [cytosol]

27. fatty-acid-CoA ligase (octadecanoate transport via vectoral Co-A coupling), EC 6.2.1.3
   ATP [cytosol] + CoA [cytosol] + H+ [extracellular space] + ocdca [extracellular space] -> PPi [cytosol] + 2 H+ [cytosol] + AMP [cytosol] + strcoa [cytosol]

28. fatty-acid-CoA ligase (octadecenoate transport via vectoral Co-A coupling), EC 6.2.1.3
   ATP [cytosol] + CoA [cytosol] + H+ [extracellular space] + octadecenoate [extracellular space] -> PPi [cytosol] + H+ [cytosol] + AMP [cytosol] + Octadecenoyl-CoA [cytosol]

29. fatty-acid-CoA ligase (hexanoate transport via vectoral Co-A coupling), EC 6.2.1.3
   ATP [cytosol] + CoA [cytosol] + H+ [extracellular space] + Hexanoate [extracellular space] -> PPi [cytosol] + 2 H+ [cytosol] + AMP [cytosol] + Hexanoyl-CoA [cytosol]

30. fatty-acid-CoA ligase (octanoate transport via vectoral Co-A coupling), EC 6.2.1.3
   ATP [cytosol] + CoA [cytosol] + H+ [extracellular space] + octanoate [extracellular space] -> PPi [cytosol] + 2 H+ [cytosol] + AMP [cytosol] + Octanoyl-CoA [cytosol]

31. octanoyl-CoA ligase, EC 6.2.1.3
   ATP + CoA + octanoate -> PPi + H+ + AMP + Octanoyl-CoA  (cytosol)

32. fatty-acid--CoA ligase (octadecynoate), EC 6.2.1.3
   ATP + CoA + octadecynoate -> PPi + AMP + Octadecynoyl-CoA  (cytosol)

33. acyl-coenzyme A ligase, EC 6.2.1.3
   ATP + CoA + ocdca -> PPi + H+ + AMP + strcoa  (cytosol)

34. acyl-coenzyme A ligase, EC 6.2.1.3
   ATP + CoA + ddca -> PPi + H+ + AMP + Lauroyl-CoA  (cytosol)

35. fatty-acid--CoA ligase (decanoate), peroxisomal, EC 6.2.1.3
   ATP + CoA + Decanoate -> PPi + H+ + AMP + Decanoyl-CoA  (cytosol)

36. fatty-acid--CoA ligase (Iso-C16:1), EC 6.2.1.3
   ATP + CoA + Fatty acid (Iso-C16:1) <-> PPi + H+ + AMP + Iso-C16:1 CoA  (cytosol)

37. fatty-acid--CoA ligase (anteiso-C17:1), EC 6.2.1.3
   ATP + CoA + Fatty acid (Anteiso-C17:1) <-> PPi + H+ + AMP + Anteiso-C17:1 CoA  (cytosol)

38. fatty-acid--CoA ligase (Iso-C17:1), EC 6.2.1.3
   ATP + CoA + Fatty acid (Iso-C17:1) <-> PPi + H+ + AMP + Iso-C17:1 CoA  (cytosol)

39. fatty-acid--CoA ligase (Iso-C14:0), EC 6.2.1.3
   ATP + CoA + fa1 -> PPi + AMP + Iso-C14:0 CoA  (cytosol)

40. fatty-acid--CoA ligase (anteiso-C15:0), EC 6.2.1.3
   ATP + CoA + fa4 -> PPi + AMP + Anteiso-C15:0 CoA  (cytosol)

41. fatty-acid--CoA ligase (Iso-C15:0), EC 6.2.1.3
   ATP + CoA + fa3 -> PPi + AMP + Iso-C15:0 CoA  (cytosol)

42. fatty-acid--CoA ligase (Iso-C16:0), EC 6.2.1.3
   ATP + CoA + fa6 -> PPi + AMP + Iso-C16:0 CoA  (cytosol)

43. fatty-acid--CoA ligase (Iso-C17:0), EC 6.2.1.3
   ATP + CoA + fa11 -> PPi + AMP + Iso-C17:0 CoA  (cytosol)

44. acyl coa transferase (c18:1(c9)), EC 6.2.1.3
   ATP + CoA + Oleate -> PPi + H+ + AMP + cis-octadec-9-enoyl-coa  (cytosol)

45. b-ketoacyl synthetase (Iso-C14:0), EC 2.3.1.179, 2.3.1.41
   12 H+ + 8 NADPH + 4 Malonyl-acyl-carrierprotein- + Iso-C6:0 ACP -> 4 H2O + 4 CO2 + 8 NADP + 4 ACP + Iso-C14:0 ACP  (cytosol)
   Genes: EGBHEG_11405 or EGBHEG_18895 or EGBHEG_25505 or EGBHEG_25510

46. b-ketoacyl synthetase (Iso-C15:0), EC 2.3.1.179, 2.3.1.41
   12 H+ + 8 NADPH + 4 Malonyl-acyl-carrierprotein- + Iso-C7:0 ACP -> 4 H2O + 4 CO2 + 8 NADP + 4 ACP + iso-C15:0 ACP  (cytosol)
   Genes: EGBHEG_11405 or EGBHEG_18895 or EGBHEG_25505 or EGBHEG_25510

47. b-ketoacyl synthetase (C15:0), EC 2.3.1.179, 2.3.1.41
   15 H+ + 10 NADPH + 5 Malonyl-acyl-carrierprotein- + Fatty Acid (n-C5:0 ACP) -> 5 H2O + 5 CO2 + 10 NADP + 5 ACP + pentadecanoyl-ACP (n-C15:0ACP)  (cytosol)
   Genes: EGBHEG_11405 or EGBHEG_18895 or EGBHEG_25505 or EGBHEG_25510

48. b-ketoacyl synthetase (Iso-C16:0), EC 2.3.1.179, 2.3.1.41
   15 H+ + 10 NADPH + 5 Malonyl-acyl-carrierprotein- + Iso-C6:0 ACP -> 5 H2O + 5 CO2 + 10 NADP + 5 ACP + Iso-C16:0 ACP  (cytosol)
   Genes: EGBHEG_11405 or EGBHEG_18895 or EGBHEG_25505 or EGBHEG_25510

49. b-ketoacyl synthetase (C17:0), EC 2.3.1.179, 2.3.1.41
   18 H+ + 12 NADPH + 6 Malonyl-acyl-carrierprotein- + Fatty Acid (n-C5:0 ACP) -> 6 H2O + 6 CO2 + 12 NADP + 6 ACP + heptadecanoyl-ACP (n-C17:0ACP)  (cytosol)
   Genes: EGBHEG_11405 or EGBHEG_18895 or EGBHEG_25505 or EGBHEG_25510

50. MALONYL-ACPDECARBOX-RXN, EC 2.3.1.179, 2.3.1.41
   H+ + Malonyl-acyl-carrierprotein- -> CO2 + Acetyl-ACP  (cytosol)
   Genes: EGBHEG_11405 or EGBHEG_18895 or EGBHEG_25505 or EGBHEG_25510

51. Acyl-[acyl-carrier-protein]:malonyl-[acyl-carrier-protein] C-acyltransferase (decarboxylating), EC 2.3.1.179, 2.3.1.41
   H+ + Malonyl-acyl-carrierprotein- + Acetyl-ACP -> CO2 + Acetoacetyl-ACP + ACP  (cytosol)
   Genes: EGBHEG_11405 or EGBHEG_18875 or EGBHEG_18885 or EGBHEG_18895 or EGBHEG_25505 or EGBHEG_25510 or EGBHEG_25580

Subsystem: stearate biosynthesis IV